# Fatty acid metabolism - Leptotrichia hongkongensis
KEGG pathway lhg01212
Organism: Leptotrichia hongkongensis (Prokaryotes > Bacteria > Fusobacteriota > Leptotrichia)
Projected from a reference pathway through KEGG orthologs, so not all of it need apply to this organism.
Only part of this genome's gene assignments is listed here.
Class: Pathway map

## Fatty acid biosynthesis, elongation (module M00083, complete in this genome)
1) Acetyl-[acyl-carrier protein] + Malonyl-[acyl-carrier protein] => Acetoacetyl-[acp]. Acetyl-[acyl-carrier protein] + Malonyl-[acyl-carrier protein] <=> Acetoacetyl-[acp] + CO2 + Acyl-carrier protein (R04355, EC 2.3.1.179). Catalysed by 3-oxoacyl-[acyl-carrier-protein] synthase II: JMUB5056_1404.
2) Acetoacetyl-[acp] => (3R)-3-Hydroxybutanoyl-[acyl-carrier protein]. (3R)-3-Hydroxybutanoyl-[acyl-carrier protein] + NADP+ <=> Acetoacetyl-[acp] + NADPH + H+ (R04533, EC 1.1.1.100). Catalysed by 3-oxoacyl-[acyl-carrier protein] reductase: JMUB5056_0517, JMUB5056_1816.
3) (3R)-3-Hydroxybutanoyl-[acyl-carrier protein] => But-2-enoyl-[acyl-carrier protein]. (3R)-3-Hydroxybutanoyl-[acyl-carrier protein] <=> But-2-enoyl-[acyl-carrier protein] + H2O (R04428, EC 4.2.1.59). Catalysed by 3-hydroxyacyl-[acyl-carrier-protein] dehydratase: JMUB5056_1187.
4) But-2-enoyl-[acyl-carrier protein] => Butyryl-[acp]. Butyryl-[acp] + NAD+ <=> But-2-enoyl-[acyl-carrier protein] + NADH + H+ (R04429, EC 1.3.1.9). Catalysed by enoyl-[acyl-carrier protein] reductase / trans-2-enoyl-CoA reductase (NAD+): JMUB5056_0712.
5) Butyryl-[acp] + Malonyl-[acyl-carrier protein] => 3-Oxohexanoyl-[acp]. Butyryl-[acp] + Malonyl-[acyl-carrier protein] <=> 3-Oxohexanoyl-[acp] + CO2 + Acyl-carrier protein (R04952, EC 2.3.1.179). Catalysed by 3-oxoacyl-[acyl-carrier-protein] synthase II: JMUB5056_1404.
6) 3-Oxohexanoyl-[acp] => (3R)-3-Hydroxyhexanoyl-[acyl-carrier protein]. (3R)-3-Hydroxyhexanoyl-[acyl-carrier protein] + NADP+ <=> 3-Oxohexanoyl-[acp] + NADPH + H+ (R04953, EC 1.1.1.100). Catalysed by 3-oxoacyl-[acyl-carrier protein] reductase: JMUB5056_0517, JMUB5056_1816.
7) (3R)-3-Hydroxyhexanoyl-[acyl-carrier protein] => trans-Hex-2-enoyl-[acp]. (3R)-3-Hydroxyhexanoyl-[acyl-carrier protein] <=> trans-Hex-2-enoyl-[acp] + H2O (R04954, EC 4.2.1.59). Catalysed by 3-hydroxyacyl-[acyl-carrier-protein] dehydratase: JMUB5056_1187.
8) trans-Hex-2-enoyl-[acp] => Hexanoyl-[acp]. Hexanoyl-[acp] + NAD+ <=> trans-Hex-2-enoyl-[acp] + NADH + H+ (R04955, EC 1.3.1.9). Catalysed by enoyl-[acyl-carrier protein] reductase / trans-2-enoyl-CoA reductase (NAD+): JMUB5056_0712.
9) Hexanoyl-[acp] + Malonyl-[acyl-carrier protein] => 3-Oxooctanoyl-[acp]. Hexanoyl-[acp] + Malonyl-[acyl-carrier protein] <=> 3-Oxooctanoyl-[acp] + CO2 + Acyl-carrier protein (R04957, EC 2.3.1.179). Catalysed by 3-oxoacyl-[acyl-carrier-protein] synthase II: JMUB5056_1404.
10) 3-Oxooctanoyl-[acp] => (3R)-3-Hydroxyoctanoyl-[acyl-carrier protein]. (3R)-3-Hydroxyoctanoyl-[acyl-carrier protein] + NADP+ <=> 3-Oxooctanoyl-[acp] + NADPH + H+ (R04536, EC 1.1.1.100). Catalysed by 3-oxoacyl-[acyl-carrier protein] reductase: JMUB5056_0517, JMUB5056_1816.
11) (3R)-3-Hydroxyoctanoyl-[acyl-carrier protein] => trans-Oct-2-enoyl-[acp]. (3R)-3-Hydroxyoctanoyl-[acyl-carrier protein] <=> trans-Oct-2-enoyl-[acp] + H2O (R04537, EC 4.2.1.59). Catalysed by 3-hydroxyacyl-[acyl-carrier-protein] dehydratase: JMUB5056_1187.
12) trans-Oct-2-enoyl-[acp] => Octanoyl-[acp]. Octanoyl-[acp] + NAD+ <=> trans-Oct-2-enoyl-[acp] + NADH + H+ (R04958, EC 1.3.1.9). Catalysed by enoyl-[acyl-carrier protein] reductase / trans-2-enoyl-CoA reductase (NAD+): JMUB5056_0712.
13) Octanoyl-[acp] + Malonyl-[acyl-carrier protein] => 3-Oxodecanoyl-[acp]. Octanoyl-[acp] + Malonyl-[acyl-carrier protein] <=> 3-Oxodecanoyl-[acp] + CO2 + Acyl-carrier protein (R04960, EC 2.3.1.179). Catalysed by 3-oxoacyl-[acyl-carrier-protein] synthase II: JMUB5056_1404.
14) 3-Oxodecanoyl-[acp] => (3R)-3-Hydroxydecanoyl-[acyl-carrier protein]. (3R)-3-Hydroxydecanoyl-[acyl-carrier protein] + NADP+ <=> 3-Oxodecanoyl-[acp] + NADPH (R04534, EC 1.1.1.100). Catalysed by 3-oxoacyl-[acyl-carrier protein] reductase: JMUB5056_0517, JMUB5056_1816.
15) (3R)-3-Hydroxydecanoyl-[acyl-carrier protein] => trans-Dec-2-enoyl-[acp]. (3R)-3-Hydroxydecanoyl-[acyl-carrier protein] <=> trans-Dec-2-enoyl-[acp] + H2O (R04535, EC 4.2.1.59). Catalysed by 3-hydroxyacyl-[acyl-carrier-protein] dehydratase: JMUB5056_1187.
16) trans-Dec-2-enoyl-[acp] => Decanoyl-[acp]. Decanoyl-[acp] + NAD+ <=> trans-Dec-2-enoyl-[acp] + NADH + H+ (R04961, EC 1.3.1.9). Catalysed by enoyl-[acyl-carrier protein] reductase / trans-2-enoyl-CoA reductase (NAD+): JMUB5056_0712.
17) Decanoyl-[acp] + Malonyl-[acyl-carrier protein] => 3-Oxododecanoyl-[acp]. Decanoyl-[acp] + Malonyl-[acyl-carrier protein] <=> 3-Oxododecanoyl-[acp] + CO2 + Acyl-carrier protein (R04963, EC 2.3.1.179). Catalysed by 3-oxoacyl-[acyl-carrier-protein] synthase II: JMUB5056_1404.
18) 3-Oxododecanoyl-[acp] => (3R)-3-Hydroxydodecanoyl-[acyl-carrier protein]. (3R)-3-Hydroxydodecanoyl-[acyl-carrier protein] + NADP+ <=> 3-Oxododecanoyl-[acp] + NADPH + H+ (R04964, EC 1.1.1.100). Catalysed by 3-oxoacyl-[acyl-carrier protein] reductase: JMUB5056_0517, JMUB5056_1816.
19) (3R)-3-Hydroxydodecanoyl-[acyl-carrier protein] => trans-Dodec-2-enoyl-[acp]. (3R)-3-Hydroxydodecanoyl-[acyl-carrier protein] <=> trans-Dodec-2-enoyl-[acp] + H2O (R04965, EC 4.2.1.59). Catalysed by 3-hydroxyacyl-[acyl-carrier-protein] dehydratase: JMUB5056_1187.
20) trans-Dodec-2-enoyl-[acp] => Dodecanoyl-[acyl-carrier protein]. Dodecanoyl-[acyl-carrier protein] + NAD+ <=> trans-Dodec-2-enoyl-[acp] + NADH + H+ (R04724, EC 1.3.1.9). Catalysed by enoyl-[acyl-carrier protein] reductase / trans-2-enoyl-CoA reductase (NAD+): JMUB5056_0712.
21) Dodecanoyl-[acyl-carrier protein] + Malonyl-[acyl-carrier protein] => 3-Oxotetradecanoyl-[acp]. Dodecanoyl-[acyl-carrier protein] + Malonyl-[acyl-carrier protein] <=> 3-Oxotetradecanoyl-[acp] + CO2 + Acyl-carrier protein (R04726, EC 2.3.1.179). Catalysed by 3-oxoacyl-[acyl-carrier-protein] synthase II: JMUB5056_1404.
22) 3-Oxotetradecanoyl-[acp] => (3R)-3-Hydroxytetradecanoyl-[acyl-carrier protein]. (3R)-3-Hydroxytetradecanoyl-[acyl-carrier protein] + NADP+ <=> 3-Oxotetradecanoyl-[acp] + NADPH + H+ (R04566, EC 1.1.1.100). Catalysed by 3-oxoacyl-[acyl-carrier protein] reductase: JMUB5056_0517, JMUB5056_1816.
23) (3R)-3-Hydroxytetradecanoyl-[acyl-carrier protein] => trans-Tetradec-2-enoyl-[acp]. (3R)-3-Hydroxytetradecanoyl-[acyl-carrier protein] <=> trans-Tetradec-2-enoyl-[acp] + H2O (R04568, EC 4.2.1.59). Catalysed by 3-hydroxyacyl-[acyl-carrier-protein] dehydratase: JMUB5056_1187.
24) trans-Tetradec-2-enoyl-[acp] => Tetradecanoyl-[acp]. Tetradecanoyl-[acp] + NAD+ <=> trans-Tetradec-2-enoyl-[acp] + NADH + H+ (R04966, EC 1.3.1.9). Catalysed by enoyl-[acyl-carrier protein] reductase / trans-2-enoyl-CoA reductase (NAD+): JMUB5056_0712.
25) Tetradecanoyl-[acp] + Malonyl-[acyl-carrier protein] => 3-Oxohexadecanoyl-[acp]. Tetradecanoyl-[acp] + Malonyl-[acyl-carrier protein] <=> 3-Oxohexadecanoyl-[acp] + CO2 + Acyl-carrier protein (R04968, EC 2.3.1.179). Catalysed by 3-oxoacyl-[acyl-carrier-protein] synthase II: JMUB5056_1404.
26) 3-Oxohexadecanoyl-[acp] => (3R)-3-Hydroxypalmitoyl-[acyl-carrier protein]. (3R)-3-Hydroxypalmitoyl-[acyl-carrier protein] + NADP+ <=> 3-Oxohexadecanoyl-[acp] + NADPH + H+ (R04543, EC 1.1.1.100). Catalysed by 3-oxoacyl-[acyl-carrier protein] reductase: JMUB5056_0517, JMUB5056_1816.
27) (3R)-3-Hydroxypalmitoyl-[acyl-carrier protein] => trans-Hexadec-2-enoyl-[acp]. (3R)-3-Hydroxypalmitoyl-[acyl-carrier protein] <=> trans-Hexadec-2-enoyl-[acp] + H2O (R04544, EC 4.2.1.59). Catalysed by 3-hydroxyacyl-[acyl-carrier-protein] dehydratase: JMUB5056_1187.
28) trans-Hexadec-2-enoyl-[acp] => Hexadecanoyl-[acp]. Hexadecanoyl-[acp] + NAD+ <=> trans-Hexadec-2-enoyl-[acp] + NADH + H+ (R04969, EC 1.3.1.9). Catalysed by enoyl-[acyl-carrier protein] reductase / trans-2-enoyl-CoA reductase (NAD+): JMUB5056_0712.

## Fatty acid biosynthesis, initiation (module M00082, partly present)
1) Acetyl-CoA => Malonyl-CoA. ATP + Acetyl-CoA + HCO3- <=> ADP + Orthophosphate + Malonyl-CoA (R00742, EC 6.4.1.2). Catalysed by acetyl-CoA carboxylase, biotin carboxylase subunit: JMUB5056_1546, JMUB5056_1926; acetyl-CoA carboxylase carboxyl transferase subunit alpha: JMUB5056_1663; acetyl-CoA carboxylase carboxyl transferase subunit beta: JMUB5056_1664.
2) Malonyl-CoA => Malonyl-[acyl-carrier protein]. Malonyl-CoA + Acyl-carrier protein <=> CoA + Malonyl-[acyl-carrier protein] (R01626, EC 2.3.1.39). Catalysed by [acyl-carrier-protein] S-malonyltransferase: JMUB5056_0591.
3) From the substrate of step 1: Acetyl-CoA => Acetyl-[acyl-carrier protein]. Reaction R01624.
4) Acetyl-[acyl-carrier protein] + Malonyl-[acyl-carrier protein] => Acetoacetyl-[acp]. Reaction R04355 (JMUB5056_1404), as in step 1 of module M00083.
* Alternative to steps 3-4: Acetyl-CoA + Malonyl-[acyl-carrier protein] => Acetoacetyl-[acp]. Acetyl-CoA + Malonyl-[acyl-carrier protein] <=> Acetoacetyl-[acp] + CoA + CO2 (R10707, EC 2.3.1.180). Catalysed by 3-oxoacyl-[acyl-carrier-protein] synthase III: JMUB5056_0486, JMUB5056_0589.

## Further reactions
* Hexadecanoic acid => Palmitoyl-CoA. ATP + Hexadecanoic acid + CoA <=> AMP + Palmitoyl-CoA + Diphosphate (R01280, EC 6.2.1.3). Catalysed by long-chain-fatty-acid---CoA ligase: JMUB5056_0242.
* Hexadecanoyl-[acp] => 3-Oxostearoyl-[acp]. Hexadecanoyl-[acp] + Malonyl-[acyl-carrier protein] <=> 3-Oxostearoyl-[acp] + Acyl-carrier protein + CO2 (R07762, EC 2.3.1.179). Catalysed by 3-oxoacyl-[acyl-carrier-protein] synthase II: JMUB5056_1404.
* 3-Oxostearoyl-[acp] => (3R)-3-Hydroxyoctadecanoyl-[acyl-carrier protein]. 3-Oxostearoyl-[acp] + NADPH + H+ <=> (3R)-3-Hydroxyoctadecanoyl-[acyl-carrier protein] + NADP+ (R07763, EC 1.1.1.100). Catalysed by 3-oxoacyl-[acyl-carrier protein] reductase: JMUB5056_0517, JMUB5056_1816.
* (3R)-3-Hydroxyoctadecanoyl-[acyl-carrier protein] => (2E)-Octadecenoyl-[acp]. (3R)-3-Hydroxyoctadecanoyl-[acyl-carrier protein] <=> (2E)-Octadecenoyl-[acp] + H2O (R07764, EC 2.3.1.-, 4.2.1.-). Catalysed by 3-hydroxyacyl-[acyl-carrier-protein] dehydratase: JMUB5056_1187.

## Modules complete in this genome
* beta-Oxidation, acyl-CoA synthesis (M00086)
* Fatty acid biosynthesis, elongation (M00083)
